One subsystem of Staphylococcus aureus subsp. aureus COL (ModelSEED/ProjectNotebooks), a genome-scale metabolic model of Staphylococcus aureus subsp. aureus COL: 24 reactions and 29 genes.
The model file names no subsystems; reactions are grouped by the subsystem or pathway that their identifiers have in BiGG, VMH, KEGG or MetaCyc, so a group may be only a fragment of its pathway.

1. 3-Phosphoserine:2-oxoglutarate aminotransferase, EC 2.6.1.52
   phosphoserine + 2-Oxoglutarate <=> 3-Phosphonooxypyruvate + L-Glutamate  (cytosol)
   Genes: peg_439

2. 3-Phospho-D-glycerate:NAD+ 2-oxidoreductase, EC 1.1.1.95
   3-Phosphoglycerate + NAD <=> 3-Phosphonooxypyruvate + H+ + NADH  (cytosol)
   Genes: peg_440

3. ATP:L-aspartate 4-phosphotransferase, EC 2.7.2.4
   H+ + L-Aspartate + ATP <=> 4-Phospho-L-aspartate + ADP  (cytosol)
   Genes: peg_1609 or peg_1448

4. L-Aspartate-4-semialdehyde:NADP+ oxidoreductase (phosphorylating), EC 1.2.1.11
   NADPH + 4-Phospho-L-aspartate => NADP + L-Aspartate4-semialdehyde + Phosphate  (cytosol)
   Genes: peg_1610

5. L-Homoserine:NAD+ oxidoreductase, EC 1.1.1.3
   NAD + L-Homoserine <=> H+ + L-Aspartate4-semialdehyde + NADH  (cytosol)
   Genes: peg_1450

6. L-Homoserine:NADP+ oxidoreductase, EC 1.1.1.3
   NADP + L-Homoserine <=> NADPH + H+ + L-Aspartate4-semialdehyde  (cytosol)
   Genes: peg_1450

7. L-Cystathionine Lysteine-lyase (deaminating), EC 4.4.1.1
   Cystathionine + H2O => NH3 + L-Cysteine + 2-Oxobutyrate  (cytosol)
   Genes: peg_958

8. p-cumic alcohol:NAD+ oxidoreductase, EC 1.2.1.8
   NAD + Betaine aldehyde + H2O <=> 2 H+ + BET + NADH  (cytosol)
   Genes: peg_2008

9. p-Cumic alcohol:NADP+ oxidoreductase, EC 1.2.1.8
   Betaine aldehyde + NADP + H2O <=> NADPH + 2 H+ + BET  (cytosol)
   Genes: peg_2008

10. D-Glycerate:NADP+ 2-oxidoreductase, EC 1.1.1.26, 1.1.1.29, 1.1.1.81
   Glycerate + NAD <=> Hydroxypyruvate + H+ + NADH  (cytosol)
   Genes: peg_1085 or peg_2358

11. D-Glycerate:NADP+ 2-oxidoreductase, EC 1.1.1.79, 1.1.1.81
   Glycerate + NADP <=> NADPH + Hydroxypyruvate + H+  (cytosol)
   Genes: peg_1085 or peg_2358

12. L-O-Phosphoserine phosphohydrolase, EC 3.1.3.3
   phosphoserine + H2O => L-Serine + H+ + Phosphate  (cytosol)
   Genes: peg_441

13. L-serine ammonia-lyase, EC 4.2.1.13, 4.3.1.17, 4.3.1.19
   L-Serine => NH3 + Pyruvate  (cytosol)
   Genes: peg_2592 and peg_2591

14. 5,10-Methylenetetrahydrofolate:glycine hydroxymethyltransferase, EC 2.1.2.1
   Glycine + H2O + 5-10-Methylenetetrahydrofolate <=> Tetrahydrofolate + L-Serine  (cytosol)
   Genes: peg_2111

15. L-Serine hydro-lyase (adding indoleglycerol-phosphate), EC 4.2.1.20
   L-Serine + Indoleglycerol phosphate <=> L-Tryptophan + Glyceraldehyde3-phosphate + H2O  (cytosol)
   Genes: peg_1589 and peg_1590

16. S-aminomethyldihydrolipoylprotein:(6S)-tetrahydrofolate, EC 2.1.2.10
   Tetrahydrofolate + S-Aminomethyldihydrolipoylprotein => NH3 + Dihydrolipolprotein + 5-10-Methylenetetrahydrofolate  (cytosol)
   Genes: peg_1296 or peg_1823 or peg_854

17. dihydrolipoylprotein:NAD+ oxidoreductase, EC 1.8.1.4
   NAD + Dihydrolipolprotein <=> Lipoylprotein + H+ + NADH  (cytosol)
   Genes: peg_1295 or peg_1294 or peg_1823 or peg_854

18. glycine:lipoylprotein oxidoreductase (decarboxylating and, EC 1.4.4.2
   Glycine + Lipoylprotein + H+ => S-Aminomethyldihydrolipoylprotein + CO2  (cytosol)
   Genes: peg_1295 and peg_1294

19. ATP:L-homoserine O-phosphotransferase, EC 2.7.1.39
   ATP + L-Homoserine <=> ADP + O-Phospho-L-homoserine  (cytosol)
   Genes: peg_1452

20. O-Phospho-L-homoserine phospho-lyase (adding water), EC 4.2.3.1, 4.2.99.2
   O-Phospho-L-homoserine + H2O => H+ + L-Threonine + Phosphate  (cytosol)
   Genes: peg_1451

21. L-threonine ammonia-lyase, EC 4.3.1.19
   L-Threonine => NH3 + 2-Oxobutyrate  (cytosol)
   Genes: peg_1708 or peg_2031

22. L-Threonine acetaldehyde-lyase, EC 4.1.2.5
   L-Threonine <=> Glycine + Acetaldehyde  (cytosol)
   Genes: peg_1437

23. Succinyl-CoA:glycine C-succinyl-transferase(decarboxylating), EC 2.3.1.29
   Glycine + Acetyl-CoA <=> CoA + L-2-Amino-acetoacetate  (cytosol)
   Genes: peg_1049

24. ATP:(R)-glycerate 3-phosphotransferase, EC 2.7.1.31
   Glycerate + ATP <=> 3-Phosphoglycerate + ADP  (cytosol)
   Genes: peg_291 or peg_2491

Subsystem: Glycine, serine and threonine metabolism